A KEGG organism pathway
Organism: Geobacter metallireducens (Prokaryotes > Bacteria > Thermodesulfobacteriota > Geobacter)
Projected from a reference pathway through KEGG orthologs, so not all of it need apply to this organism.

Reaction sequence 1:
1) IMP => Xanthosine 5'-phosphate. IMP + NAD+ + H2O <=> Xanthosine 5'-phosphate + NADH + H+ (R01130, EC 1.1.1.205). Catalysed by IMP dehydrogenase: guaB (Gmet_2293).
2) Xanthosine 5'-phosphate => GMP. ATP + Xanthosine 5'-phosphate + Ammonia <=> AMP + Diphosphate + GMP (R01230, EC 6.3.5.2). Catalysed by GMP synthase (glutamine-hydrolysing): guaA (Gmet_2292). Alternatively: ATP + Xanthosine 5'-phosphate + L-Glutamine + H2O <=> AMP + Diphosphate + GMP + L-Glutamate (R01231, EC 6.3.5.2). Catalysed by GMP synthase (glutamine-hydrolysing): guaA.
3) GMP <=> GDP. ATP + GMP <=> ADP + GDP (R00332, EC 2.7.4.8). Catalysed by guanylate kinase: gmk (Gmet_2327).
4) GDP <=> GTP. ATP + GDP <=> ADP + GTP (R00330, EC 2.7.4.6). Catalysed by nucleoside-diphosphate kinase: ndk (Gmet_2686).

Reaction sequence 2:
1) UMP <=> UDP. ATP + UMP <=> ADP + UDP (R00158, EC 2.7.4.22). Catalysed by uridylate kinase: pyrH (Gmet_1252).
2) UDP <=> UTP. ATP + UDP <=> ADP + UTP (R00156, EC 2.7.4.6). Catalysed by nucleoside-diphosphate kinase: ndk.
3) UTP => CTP. ATP + UTP + Ammonia <=> ADP + Orthophosphate + CTP (R00571, EC 6.3.4.2). Catalysed by CTP synthase: pyrG (Gmet_1276). Alternatively: ATP + UTP + L-Glutamine + H2O <=> ADP + Orthophosphate + CTP + L-Glutamate (R00573, EC 6.3.4.2). Catalysed by CTP synthase: pyrG.
4) CTP <=> CDP. ATP + CDP <=> ADP + CTP (R00570, EC 2.7.4.6). Catalysed by nucleoside-diphosphate kinase: ndk.

Reaction sequence 3:
1) IMP => N6-(1,2-Dicarboxyethyl)-AMP. GTP + IMP + L-Aspartate <=> GDP + Orthophosphate + N6-(1,2-Dicarboxyethyl)-AMP (R01135, EC 6.3.4.4). Catalysed by adenylosuccinate synthase: purA (Gmet_3260).
2) N6-(1,2-Dicarboxyethyl)-AMP => AMP. N6-(1,2-Dicarboxyethyl)-AMP <=> Fumarate + AMP (R01083, EC 4.3.2.2). Catalysed by adenylosuccinate lyase: purB (Gmet_1943).
3) AMP <=> ADP. ATP + AMP <=> 2 ADP (R00127, EC 2.7.4.3). Catalysed by adenylate kinase: adk (Gmet_0647).
4) ADP <=> ATP. ATP + NDP <=> ADP + Nucleoside triphosphate (R00331, EC 2.7.4.6). Catalysed by nucleoside-diphosphate kinase: ndk.

Reaction sequence 4:
1) ADP => dADP. dADP + Thioredoxin disulfide + H2O <=> Thioredoxin + ADP (R02017, EC 1.17.4.1). Catalysed by ribonucleoside-diphosphate reductase alpha chain: nrdJ (Gmet_1297), Gmet_1910.
2) dADP <=> dATP. ATP + dADP <=> ADP + dATP (R01137, EC 2.7.4.6). Catalysed by nucleoside-diphosphate kinase: ndk.
3) New starting compound: GDP => dGDP. dGDP + Thioredoxin disulfide + H2O <=> GDP + Thioredoxin (R02019, EC 1.17.4.1). Catalysed by ribonucleoside-diphosphate reductase alpha chain: nrdJ, Gmet_1910.
4) dGDP <=> dGTP. ATP + dGDP <=> ADP + dGTP (R01857, EC 2.7.4.6). Catalysed by nucleoside-diphosphate kinase: ndk.
5) New starting compound: CDP => dCDP. dCDP + Thioredoxin disulfide + H2O <=> Thioredoxin + CDP (R02024, EC 1.17.4.1). Catalysed by ribonucleoside-diphosphate reductase alpha chain: nrdJ, Gmet_1910.
6) dCDP <=> dCTP. ATP + dCDP <=> ADP + dCTP (R02326, EC 2.7.4.6). Catalysed by nucleoside-diphosphate kinase: ndk.
7) New starting compound: UDP <=> dUDP. dUDP + Thioredoxin disulfide + H2O <=> Thioredoxin + UDP (R02018, EC 1.17.4.1). Catalysed by ribonucleoside-diphosphate reductase alpha chain: nrdJ, Gmet_1910.
8) dUDP <=> dUTP. ATP + dUDP <=> ADP + dUTP (R02331, EC 2.7.4.6). Catalysed by nucleoside-diphosphate kinase: ndk.

Reaction sequence 5:
1) UDP <=> dUDP. Reaction R02018 (nrdJ, Gmet_1910), as in step 7 of reaction sequence 4.
2) dUDP <=> dUTP. Reaction R02331 (ndk), as in step 8 of reaction sequence 4.
3) dUTP => dUMP. dUTP + H2O <=> dUMP + Diphosphate (R02100, EC 3.6.1.23). Catalysed by dUTP diphosphatase: dut (Gmet_1593).
4) dUMP => dTMP. 5,10-Methylenetetrahydrofolate + dUMP + NADPH + H+ <=> Tetrahydrofolate + dTMP + NADP+ (R06613, EC 2.1.1.148). Catalysed by thymidylate synthase (FAD): thyX (Gmet_0378).
5) dTMP => dTDP. ATP + dTMP <=> ADP + dTDP (R02094, EC 2.7.4.9). Catalysed by dTMP kinase: tmk-1 (Gmet_2318), tmk-2 (Gmet_3250).
6) dTDP <=> dTTP. ATP + dTDP <=> ADP + dTTP (R02093, EC 2.7.4.6). Catalysed by nucleoside-diphosphate kinase: ndk.

Reaction sequence 6 (genes listed for only part of it):
1) AMP => IMP. Reaction R00181. No gene is listed for this step.
2) IMP => Inosine. IMP + H2O <=> Inosine + Orthophosphate (R01126, EC 3.1.3.5, 3.1.3.-). Catalysed by 5'/3'-nucleotidase: surE (Gmet_1419); GMP/IMP 5'-nucleotidase: Gmet_1630.
3) From the substrate of step 1: AMP => Adenosine. AMP + H2O <=> Adenosine + Orthophosphate (R00183, EC 3.1.3.5). Catalysed by 5'/3'-nucleotidase: surE.
4) Adenosine => Inosine. Adenosine + H2O <=> Inosine + Ammonia (R01560, EC 3.5.4.4). Catalysed by purine-nucleoside/S-methyl-5'-thioadenosine phosphorylase / adenosine deaminase: Gmet_3434.
5) Inosine <=> Hypoxanthine. Inosine + Orthophosphate <=> Hypoxanthine + alpha-D-Ribose 1-phosphate (R01863, EC 2.4.2.1). Catalysed by purine-nucleoside/S-methyl-5'-thioadenosine phosphorylase / adenosine deaminase: Gmet_3434; purine/pyrimidine-nucleoside phosphorylase: Gmet_1778.
6) Hypoxanthine => Xanthine. Reaction R01768 or R01769. No gene is listed for this step.
7) Xanthine => Urate. Reaction R02103 or R02107. No gene is listed for this step.

Reaction sequence 7 (genes listed for only part of it):
1) GMP => Guanosine. GMP + H2O <=> Guanosine + Orthophosphate (R01227, EC 3.1.3.5, 3.1.3.-). Catalysed by 5'/3'-nucleotidase: surE; GMP/IMP 5'-nucleotidase: Gmet_1630.
2) Guanosine <=> Guanine. Guanosine + Orthophosphate <=> Guanine + alpha-D-Ribose 1-phosphate (R02147, EC 2.4.2.1). Catalysed by purine-nucleoside/S-methyl-5'-thioadenosine phosphorylase / adenosine deaminase: Gmet_3434; purine/pyrimidine-nucleoside phosphorylase: Gmet_1778.
3) Guanine => Xanthine. Reaction R01676. No gene is listed for this step.
4) Xanthine => Urate. Reaction R02103 or R02107. No gene is listed for this step.

Further reactions:
Adenine <=> AMP. AMP + Diphosphate <=> Adenine + 5-Phospho-alpha-D-ribose 1-diphosphate (R00190, EC 2.4.2.7). Catalysed by adenine phosphoribosyltransferase: apt (Gmet_1422).
Adenine => Hypoxanthine. Adenine + H2O <=> Hypoxanthine + Ammonia (R01244, EC 3.5.4.2). Catalysed by adenine deaminase: Gmet_2201, Gmet_2219.
Hypoxanthine => IMP. IMP + Diphosphate <=> Hypoxanthine + 5-Phospho-alpha-D-ribose 1-diphosphate (R01132, EC 2.4.2.8). Catalysed by hypoxanthine phosphoribosyltransferase: Gmet_2716.
dGTP => Deoxyguanosine. dGTP + H2O <=> Deoxyguanosine + Triphosphate (R01856, EC 3.1.5.1). Catalysed by dGTPase: Gmet_1762.
dGMP => Deoxyguanosine. dGMP + H2O <=> Deoxyguanosine + Orthophosphate (R01968, EC 3.1.3.5). Catalysed by 5'/3'-nucleotidase: surE.
Guanine => GMP. GMP + Diphosphate <=> Guanine + 5-Phospho-alpha-D-ribose 1-diphosphate (R01229, EC 2.4.2.8). Catalysed by hypoxanthine phosphoribosyltransferase: Gmet_2716.
dGMP <=> dGDP. ATP + dGMP <=> ADP + dGDP (R02090, EC 2.7.4.8). Catalysed by guanylate kinase: gmk.
Uracil => UMP. UMP + Diphosphate <=> Uracil + 5-Phospho-alpha-D-ribose 1-diphosphate (R00966, EC 2.4.2.9). Catalysed by pyrimidine operon attenuation protein / uracil phosphoribosyltransferase: pyrR (Gmet_1768).
UMP => Uridine. UMP + H2O <=> Uridine + Orthophosphate (R00963, EC 3.1.3.5). Catalysed by 5'/3'-nucleotidase: surE.
Uridine <=> Uracil. Uridine + Orthophosphate <=> Uracil + alpha-D-Ribose 1-phosphate (R01876, EC 2.4.2.2). Catalysed by purine/pyrimidine-nucleoside phosphorylase: Gmet_1778.
CMP => Cytidine. CMP + H2O <=> Cytidine + Orthophosphate (R00511, EC 3.1.3.5). Catalysed by 5'/3'-nucleotidase: surE.
CMP <=> CDP. ATP + CMP <=> ADP + CDP (R00512, EC 2.7.4.25). Catalysed by CMP/dCMP kinase: cmk (Gmet_0865).
Cytidine <=> Cytosine. Cytidine + Orthophosphate <=> Cytosine + alpha-D-Ribose 1-phosphate (R02296, EC 2.4.2.2). Catalysed by purine/pyrimidine-nucleoside phosphorylase: Gmet_1778.
dCMP => dUMP. dCMP + H2O <=> dUMP + Ammonia (R01663, EC 3.5.4.12). Catalysed by dCMP deaminase: Gmet_1622.
dUMP => dUDP. ATP + dUMP <=> ADP + dUDP (R02098, EC 2.7.4.9). Catalysed by dTMP kinase: tmk-1, tmk-2.
dUMP => Deoxyuridine. dUMP + H2O <=> Deoxyuridine + Orthophosphate (R02102, EC 3.1.3.5). Catalysed by 5'/3'-nucleotidase: surE.
dCMP => Deoxycytidine. dCMP + H2O <=> Deoxycytidine + Orthophosphate (R01664, EC 3.1.3.5). Catalysed by 5'/3'-nucleotidase: surE.
dCMP <=> dCDP. ATP + dCMP <=> ADP + dCDP (R01665, EC 2.7.4.25). Catalysed by CMP/dCMP kinase: cmk.
dTMP => Thymidine. dTMP + H2O <=> Thymidine + Orthophosphate (R01569, EC 3.1.3.5). Catalysed by 5'/3'-nucleotidase: surE.
Thymidine <=> Thymine. Thymidine + Orthophosphate <=> Thymine + 2-Deoxy-D-ribose 1-phosphate (R01570, EC 2.4.2.2). Catalysed by purine/pyrimidine-nucleoside phosphorylase: Gmet_1778.
dTTP => dTMP. dTTP + H2O <=> dTMP + Diphosphate (R11323, EC 3.6.1.9, 3.6.1.-). Catalysed by nucleoside triphosphate diphosphatase: mazG (Gmet_2399); nucleoside triphosphate pyrophosphatase: maf (Gmet_0895).
Adenosine <=> Adenine. Adenosine + Orthophosphate <=> Adenine + alpha-D-Ribose 1-phosphate (R01561, EC 2.4.2.1). Catalysed by purine-nucleoside/S-methyl-5'-thioadenosine phosphorylase / adenosine deaminase: Gmet_3434; purine/pyrimidine-nucleoside phosphorylase: Gmet_1778.
Xanthine => Xanthosine 5'-phosphate. Xanthosine 5'-phosphate + Diphosphate <=> Xanthine + 5-Phospho-alpha-D-ribose 1-diphosphate (R02142, EC 2.4.2.8). Catalysed by hypoxanthine phosphoribosyltransferase: Gmet_2716.
Xanthosine 5'-phosphate => Xanthosine. Xanthosine 5'-phosphate + H2O <=> Xanthosine + Orthophosphate (R02719, EC 3.1.3.5). Catalysed by 5'/3'-nucleotidase: surE.
Xanthosine <=> Xanthine. Xanthosine + Orthophosphate <=> Xanthine + alpha-D-Ribose 1-phosphate (R02297, EC 2.4.2.1). Catalysed by purine/pyrimidine-nucleoside phosphorylase: Gmet_1778.
ATP => AMP. ATP + H2O <=> AMP + Diphosphate (R00087, EC 3.6.1.9). Catalysed by nucleoside triphosphate diphosphatase: mazG.
GTP => GMP. GTP + H2O <=> GMP + Diphosphate (R00426, EC 3.6.1.9). Catalysed by nucleoside triphosphate diphosphatase: mazG.
UTP => UMP. UTP + H2O <=> UMP + Diphosphate (R00662, EC 3.6.1.9, 3.6.1.-). Catalysed by nucleoside triphosphate diphosphatase: mazG; nucleoside triphosphate pyrophosphatase: maf.
CTP => CMP. CTP + H2O <=> CMP + Diphosphate (R00515, EC 3.6.1.9, 3.6.1.-). Catalysed by nucleoside triphosphate diphosphatase: mazG; nucleoside triphosphate pyrophosphatase: maf.
XTP => Xanthosine 5'-phosphate. XTP + H2O <=> Xanthosine 5'-phosphate + Diphosphate (R02720, EC 3.6.1.66). Catalysed by XTP/dITP diphosphohydrolase: rdgB (Gmet_1875).
dIDP <=> dITP. ATP + dIDP <=> ADP + dITP (R03530, EC 2.7.4.6). Catalysed by nucleoside-diphosphate kinase: ndk.
dITP => 2'-Deoxyinosine 5'-phosphate. dITP + H2O <=> 2'-Deoxyinosine 5'-phosphate + Diphosphate (R03531, EC 3.6.1.66). Catalysed by XTP/dITP diphosphohydrolase: rdgB.
2'-Deoxyinosine 5'-phosphate => Deoxyinosine. 2'-Deoxyinosine 5'-phosphate + H2O <=> Deoxyinosine + Orthophosphate (R12958, EC 3.1.3.5). Catalysed by 5'/3'-nucleotidase: surE.
IDP <=> ITP. ATP + IDP <=> ADP + ITP (R00722, EC 2.7.4.6). Catalysed by nucleoside-diphosphate kinase: ndk.
dAMP <=> dADP. ATP + dAMP <=> ADP + dADP (R01547, EC 2.7.4.3). Catalysed by adenylate kinase: adk.
dAMP => Deoxyadenosine. dAMP + H2O <=> Deoxyadenosine + Orthophosphate (R02088, EC 3.1.3.5). Catalysed by 5'/3'-nucleotidase: surE.

This pathway is Nucleotide metabolism - Geobacter metallireducens.
KEGG pathway gme01232
Class: Pathway map

Modules complete in this genome:
Adenine ribonucleotide biosynthesis, IMP => ADP,ATP (M00049)
Guanine ribonucleotide biosynthesis, IMP => GDP,GTP (M00050)
Pyrimidine ribonucleotide biosynthesis, UMP => UDP/UTP,CDP/CTP (M00052)
